iNF517 (Lactobacillus_reuteri_MM41A_GEM): Exchange and demand reactions
Organism: Lactococcus cremoris subsp. cremoris MG1363
105 reactions.

Boundary reactions, extracellular space, leaves the system: 2 Aminoethyl phosphonate; 2 hydroxy 3 methyl butanoate; 2 hydroxy 3 methyl pentanoate; L 2 hydroxyisocaproate; 2 methyl butanoic acid; 2 methylbutyraldehyde; 2 methylpropanoic acid; 3 methylbutanoic acid; 3 methylbutanal; 4-Aminobutanoate; Acetate; Acetaldehyde; N Acetyl D galactosamine; N-Acetyl-D-glucosamine; N-Acetyl-D-mannosamine; R Acetoin; 2-Oxoglutarate; D-Alanine; L-Asparagine; R R 2 3 Butanediol; Benzaldehyde; Cellobiose; Methanethiol; Choline; Citrate; Dihydroxyacetone; Diacetyl; Deoxyribose; Ethanol; Folate; Formate; D-Fructose; D-Galactose; Galactitol; Glycolaldehyde; D Gluconate; L-Glutamine; Glycine betaine; Glycerol 3-phosphate; Glycerol; Hydrogen sulfide; Hypoxanthine; L-Lactate; Lactose; L-Malate; Maltose; D-Mannose; D-Methionine; D-Mannitol; NMN; O2; L Ornithine; Phenylacetaldehyde; Phenylethyl alcohol; Diphosphate; L-Proline; Putrescine; Pyruvate; D-Ribose; D-Sorbitol; D-Serine; Sulfate; Spermidine; Succinate; Sucrose; Trehalose; L-Tyrosine.

Boundary reactions, extracellular space, both ways: 4-Aminobenzoate; Adenine; L-Aspartate; CO2; Fe2+; Iron (Fe3+); Guanine; H2O; H+; Inosine; Manganese; Nicotinate; Ammonium; Orotate; L-Phenylalanine; Phosphate; (R)-Pantothenate; Riboflavin; Thiamin; Thymidine; Uracil; Xanthine; Zinc.

Boundary reactions, extracellular space, enters the system: L-Alanine; L-Arginine; L-Cysteine; D-Glucose; L-Glutamate; Glycine; L-Histidine; L-Isoleucine; L-Leucine; L-Lysine; L-Methionine; L-Serine; L-Threonine; L-Valine.

Boundary reactions, extracellular space, closed by default: L-Tryptophan.